One subsystem of Path2Models BMID000000141197, a genome-scale metabolic model of Asticcacaulis excentricus (strain ATCC 15261 / DSM 4724 / VKM B-1370 / CB 48): 23 reactions and 32 genes.
The model assigns no subsystems; reactions are grouped by the KEGG pathway of their KEGG reaction, so a group may be only a fragment of its pathway. Arrows are two-way because the pipeline did not curate directions.

1. succinyl-CoA:glycine C-succinyltransferase (decarboxylating), EC 2.3.1.37
   H(+) + glycine + succinyl-CoA(5-) ⇌ CoA + CO(2) + 5-aminolevulinate  (intracellular)
   Genes: Astex_2947
   KEGG R00830

2. 5-aminolevulinate hydro-lyase (adding 5-aminolevulinate and cyclizing; porphobilinogen-forming), EC 4.2.1.24
   H(+) + 2 H2O + porphobilinogen(1-) ⇌ 2 5-aminolevulinate  (intracellular)
   Genes: Astex_2949 or MetaCyc_GJ7A_3001_MONOMER
   KEGG R00036

3. (S)-4-Amino-5-oxopentanoate 4,5-aminomutase, EC 5.4.3.8
   5-aminolevulinate ⇌ (S)-4-amino-5-oxopentanoic acid zwitterion  (intracellular)
   Genes: Astex_1792 or MetaCyc_GJ7A_1814_MONOMER
   KEGG R02272

4. L-glutamate-semialdehyde: NADP+ oxidoreductase(L-glutamyl-tRNA(Glu)-forming), EC 1.2.1.70
   H(+) + NADPH + L-glutamyl-tRNA(Glu) ⇌ (S)-4-amino-5-oxopentanoic acid zwitterion + NADP(+) + tRNA(Glu)  (intracellular)
   KEGG R04109

5. L-glutamate:tRNA(Glu) ligase (AMP-forming), EC 6.1.1.17, 6.1.1.24
   ATP + L-glutamate + tRNA(Glu) ⇌ diphosphate(3-) + AMP + L-glutamyl-tRNA(Glu)  (intracellular)
   Genes: Astex_0579 or MetaCyc_GJ7A_585_MONOMER
   KEGG R05578

6. protoheme IX farnesyltransferase, EC 2.5.1.-
   H2O + heme b + Farnesyl diphosphate ⇌ diphosphate(3-) + ferroheme o  (intracellular)
   Genes: Astex_2617 or MetaCyc_GJ7A_2653_MONOMER
   KEGG R07411

7. R07412
   ferroheme o ⇌ heme a  (intracellular)
   Genes: Astex_2832
   KEGG R07412

8. coproporphyrinogen-III:S-adenosyl-L-methionine oxidoreductase(decarboxylating), EC 1.3.99.22
   2 CO(2) + 2 5'-deoxyadenosine + protoporphyrinogen(2-) + 2 L-methionine zwitterion ⇌ 2 S-adenosyl-L-methionine + coproporphyrinogen III(4-)  (intracellular)
   Genes: Astex_0046 or Astex_1452 or Astex_1139 or MetaCyc_GJ7A_46_MONOMER or MetaCyc_GJ7A_1470_MONOMER
   KEGG R06895

9. S-adenosyl-L-methionine:uroporphyrin-III C-methyltransferase, EC 2.1.1.107
   H(+) + 2 S-adenosyl-L-homocysteine + dihydrosirohydrochlorin ⇌ 2 S-adenosyl-L-methionine + uroporphyrinogen III(8-)  (intracellular)
   Genes: Astex_2101
   KEGG R03194

10. Uroporphyrinogen-III carboxy-lyase, EC 4.1.1.37
   4 H(+) + uroporphyrinogen III(8-) ⇌ 4 CO(2) + coproporphyrinogen III(4-)  (intracellular)
   Genes: Astex_0146 or MetaCyc_GJ7A_146_MONOMER
   KEGG R03197

11. Coproporphyrinogen:oxygen oxidoreductase(decarboxylating), EC 1.3.3.3
   2 H(+) + dioxygen + coproporphyrinogen III(4-) ⇌ 2 CO(2) + 2 H2O + protoporphyrinogen(2-)  (intracellular)
   Genes: Astex_1139 or Astex_0046 or Astex_1452 or MetaCyc_GJ7A_1154_MONOMER
   KEGG R03220

12. Uroporphyrinogen I carboxy-lyase, EC 4.1.1.37
   4 H(+) + uroporphyrinogen I ⇌ 4 CO(2) + coproporphyrinogen I  (intracellular)
   Genes: Astex_0146 or MetaCyc_GJ7A_146_MONOMER
   KEGG R04972

13. protoporphyrinogen-IX:oxygen oxidoreductase, EC 1.3.3.4
   3 hydrogen peroxide + Protoporphyrin ⇌ protoporphyrinogen(2-) + 3 dioxygen  (intracellular)
   Genes: MetaCyc_GJ7A_144_MONOMER
   KEGG R03222

14. Hydroxymethylbilane hydro-lyase(cyclizing), EC 4.2.1.75
   H2O + uroporphyrinogen III(8-) ⇌ preuroporphyrinogen(8-)  (intracellular)
   Genes: Astex_0744
   KEGG R03165

15. porphobilinogen:(4-[2-carboxyethyl]-3-[carboxymethyl]pyrrol-2-yl)methyltransferase (hydrolysing), EC 2.5.1.61, 4.2.1.24, 4.3.1.8
   H2O + 4 porphobilinogen(1-) ⇌ 4 NH4(+) + preuroporphyrinogen(8-)  (intracellular)
   Genes: Astex_0745
   KEGG R00084

16. Bilirubin beta-diglucuronide glucuronosohydrolase, EC 1.-.-.-, 3.2.1.31
   bis(beta-glucosyluronate)bilirubin + 2 H2O + 3 AH2 ⇌ 2 D-glucopyranuronate + 3 an oxidized electron acceptor + D-Urobilinogen  (intracellular)
   Genes: Astex_1985 or Astex_2594
   KEGG R04979

17. protoheme ferro-lyase (protoporphyrin-forming), EC 4.99.1.1
   2 H(+) + heme b ⇌ Fe(2+) + Protoporphyrin  (intracellular)
   Genes: Astex_0145 or MetaCyc_GJ7A_145_MONOMER
   KEGG R00310

18. S-Adenosyl-L-methionine:uroporphyrin-III C-methyltransferase, EC 4.99.1.4
   H(+) + 2 H(+) + siroheme ⇌ Fe(2+) + sirohydrochlorin  (intracellular)
   Genes: Astex_2101
   KEGG R02864

19. S-Adenosyl-L-methionine:uroporphyrin-III C-methyltransferase, EC 1.3.1.76, 2.1.1.107
   H(+) + NADH(2-) + sirohydrochlorin ⇌ NAD(+) + dihydrosirohydrochlorin  (intracellular)
   Genes: Astex_2101
   KEGG R03947

20. ATP:cobinamide Cobeta-adenosyltransferase, EC 2.5.1.17
   H(+) + cob(I)inamide + ATP ⇌ triphosphate(4-) + adenosylcobinamide  (intracellular)
   Genes: MetaCyc_GJ7A_495_MONOMER
   KEGG R07268

21. ATP:cob(I)alamin Co-beta-adenosyltransferase, EC 2.5.1.17
   H(+) + ATP + cob(I)alamin ⇌ triphosphate(4-) + adenosylcobalamin  (intracellular)
   Genes: MetaCyc_GJ7A_495_MONOMER
   KEGG R01492

22. R05224, EC 6.3.5.9
   2 H2O + 2 ATP + 2 L-glutamine zwitterion + hydrogenobyrinate ⇌ 2 H(+) + 2 ADP + 2 L-glutamate + 2 phosphate + hydrogenobyrinate a,c-diamide  (intracellular)
   Genes: MetaCyc_GJ7A_3423_MONOMER
   KEGG R05224

23. hydrogenobyrinic-acid-a,c-diamide:cobalt cobalt-ligase (ADP-forming), EC 6.6.1.2
   H2O + ATP + Co(2+) + hydrogenobyrinate a,c-diamide ⇌ 3 H(+) + ADP + phosphate + cob(II)yrinic acid a,c diamide(4-)  (intracellular)
   Genes: Astex_1084 or Astex_1085 or MetaCyc_GJ7A_1097_MONOMER or MetaCyc_GJ7A_1098_MONOMER
   KEGG R05227

Genes: Astex_2947, Astex_0046, Astex_1452, Astex_1139, MetaCyc_GJ7A_46_MONOMER, MetaCyc_GJ7A_1470_MONOMER, MetaCyc_GJ7A_1154_MONOMER, Astex_1985, Astex_2594, Astex_2617, MetaCyc_GJ7A_2653_MONOMER, Astex_0145, MetaCyc_GJ7A_145_MONOMER, Astex_0146, MetaCyc_GJ7A_146_MONOMER, Astex_0744, Astex_2101, Astex_0745, Astex_2949, MetaCyc_GJ7A_3001_MONOMER, Astex_1792, MetaCyc_GJ7A_1814_MONOMER, Astex_0579, MetaCyc_GJ7A_585_MONOMER, Astex_1084, Astex_1085, MetaCyc_GJ7A_1097_MONOMER, MetaCyc_GJ7A_1098_MONOMER, Astex_2832, MetaCyc_GJ7A_495_MONOMER, MetaCyc_GJ7A_3423_MONOMER, MetaCyc_GJ7A_144_MONOMER

Subsystem: Porphyrin and chlorophyll metabolism